One subsystem of caujManual5a (davinsaviro/21soilGEMs), a genome-scale metabolic model of an organism or community that the file does not name: 20 reactions and 11 genes.

- NADH + Oxygen + H+ + Benzene ⇌ NAD+ + cis-1,2-Dihydrobenzene-1,2-diol in the cytoplasm. benzene,NADH:oxygene 1,2-oxidoreductase (EC 1.14.12.3), encoded by Cau_ji_chr_4410. Included by getKEGGModelForOrganism (using HMMs)
- H2O + cis-4-Carboxymethylenebut-2-en-4-olide ⇌ 2-Maleylacetate in the cytoplasm. 4-Carboxymethylenebut-2-en-4-olide lactonohydrolase (EC 3.1.1.45), encoded by Cau_ji_chr_4583 or Cau_ji_chr_4088. Included by getKEGGModelForOrganism (using HMMs)
- H2O + trans-4-Carboxymethylenebut-2-en-4-olide ⇌ 2-Maleylacetate in the cytoplasm. 4-carboxymethylenebut-2-en-4-olide lactonohydrolase (EC 3.1.1.45), encoded by Cau_ji_chr_4583 or Cau_ji_chr_4088. Included by getKEGGModelForOrganism (using HMMs)
- H2O + Chloroacetic acid ⇌ Glycolate + Hydrochloric acid in the cytoplasm. Chloroacetic acid halidohydrolase (EC 3.8.1.2, 3.8.1.3), encoded by Cau_ji_chr_0222. Included by getKEGGModelForOrganism (using HMMs)
- H2O + 1,3,4,6-Tetrachloro-1,4-cyclohexadiene ⇌ Hydrochloric acid + 2,4,5-Trichloro-2,5-cyclohexadiene-1-ol in the cytoplasm. 1,3,4,6-tetrachloro-1,4-cyclohexadiene chlorohydrolase (EC 3.8.1.5), encoded by Cau_ji_chr_0657. Included by getKEGGModelForOrganism (using HMMs)
- H2O + 2,4,5-Trichloro-2,5-cyclohexadiene-1-ol ⇌ Hydrochloric acid + 2,5-Dichloro-2,5-cyclohexadiene-1,4-diol in the cytoplasm. rxn03671 (EC 3.8.1.5), encoded by Cau_ji_chr_0657. Included by getKEGGModelForOrganism (using HMMs)
- H2O + beta-1,2,3,4,5,6-Hexachlorocyclohexane ⇌ Hydrochloric acid + beta-2,3,4,5,6-Pentachlorocyclohexanol in the cytoplasm. beta-hexachlorocyclohexane halidohydrolase (EC 3.8.1.5), encoded by Cau_ji_chr_0657. Included by getKEGGModelForOrganism (using HMMs)
- H2O + beta-2,3,4,5,6-Pentachlorocyclohexanol ⇌ Hydrochloric acid + beta-2,3,5,6-Tetrachloro-1,4-cyclohexanediol in the cytoplasm. beta-2,3,4,5,6-Pentachlorocyclohexanol halidohydrolase (EC 3.8.1.5), encoded by Cau_ji_chr_0657. Included by getKEGGModelForOrganism (using HMMs)
- NAD+ + 2,5-Dichloro-2,5-cyclohexadiene-1,4-diol ⇌ NADH + H+ + 2,5-Dichlorohydroquinone in the cytoplasm. 2,5-dichloro-2,5-cyclohexadiene-1,4-diol:NAD+ oxidoreductase (EC 1.3.1.-), encoded by Cau_ji_chr_0554 or Cau_ji_chr_0119. Included by getKEGGModelForOrganism (using HMMs)
- Oxygen + 2-Oxoglutarate + 2,4-Dichlorophenoxyacetate ⇌ CO2 + Succinate + Glyoxylate + 2,4-Dichlorophenol in the cytoplasm. rxn03719 (EC 1.14.11.-), encoded by Cau_ji_chr_2759 or Cau_ji_chr_2382 or Cau_ji_chr_2753. Included by getKEGGModelForOrganism (using HMMs)
- Oxygen + 2-Oxoglutarate + 4-Chlorophenoxyacetate ⇌ CO2 + Succinate + Glyoxylate + 4-Chlorophenol in the cytoplasm. rxn03786 (EC 1.14.11.-), encoded by Cau_ji_chr_2759 or Cau_ji_chr_2382 or Cau_ji_chr_2753. Included by getKEGGModelForOrganism (using HMMs)
- NADH + Oxygen + H+ + 1,4-Dichlorobenzene ⇌ NAD+ + 3,6-Dichloro-cis-1,2-dihydroxycyclohexa-3,5-diene in the cytoplasm. 1,4-dichlorobenzene,NADH:oxygen oxidoreductase (1,2-hydroxylating) (EC 1.14.12.26), encoded by Cau_ji_chr_4410. Included by getKEGGModelForOrganism (using HMMs)
- H2O + Protoanemonin ⇌ cis-Acetylacrylate in the cytoplasm. Protoanemonin lactonohydrolase (EC 3.1.1.45), encoded by Cau_ji_chr_4583 or Cau_ji_chr_4088. Included by getKEGGModelForOrganism (using HMMs)
- H2O + cis-2-Chloro-4-carboxymethylenebut-2-en-1,4-olide ⇌ 2-Chloromaleylacetate in the cytoplasm. rxn03801 (EC 3.1.1.45), encoded by Cau_ji_chr_4583 or Cau_ji_chr_4088. Included by getKEGGModelForOrganism (using HMMs)
- NADH + Oxygen + H+ + 1,2,4-Trichlorobenzene ⇌ NAD+ + 3,4,6-Trichloro-cis-1,2-dihydroxycyclohexa-3,5-diene in the cytoplasm. 1,2,4-trichlorobenzene,NADH:oxygen oxidoreductase (1,2-hydroxylating) (EC 1.14.12.26), encoded by Cau_ji_chr_4410. Included by getKEGGModelForOrganism (using HMMs)
- H2O + 2,5-Dichloro-carboxymethylenebut-2-en-4-olide ⇌ 2,5-Dichloro-4-oxohex-2-enedioate in the cytoplasm. 4-carboxymethylenebut-2-en-4-olide lactonohydrolase (EC 3.1.1.45), encoded by Cau_ji_chr_4583 or Cau_ji_chr_4088. Included by getKEGGModelForOrganism (using HMMs)
- NADH + Oxygen + H+ + Chlorobenzene ⇌ NAD+ + 3-Chloro-cis-1,2-dihydroxycyclohexa-3,5-diene in the cytoplasm. chlorobenzene,NADH:oxygen oxidoreductase (1,2-hydroxylating) (EC 1.14.12.26), encoded by Cau_ji_chr_4410. Included by getKEGGModelForOrganism (using HMMs)
- H2O + 2,3,5-Trichlorodienelactone ⇌ 2,3,5-Trichloromaleylacetate in the cytoplasm. 2,3,5-trichlorodienelactone lactonohydrolase (EC 3.1.1.45), encoded by Cau_ji_chr_4583 or Cau_ji_chr_4088. Included by getKEGGModelForOrganism (using HMMs)
- NADH + Oxygen + H+ + Benzene ⇌ H2O + NAD+ + Phenol in the cytoplasm. benzene,NADH:oxygen oxidoreductase (EC 1.14.13.244), encoded by Cau_ji_chr_0683. Included by getKEGGModelForOrganism (using HMMs)
- NADH + Oxygen + H+ + Phenol ⇌ H2O + NAD+ + Catechol in the cytoplasm. phenol,NADH:oxygen oxidoreductase (2-hydroxylating) (EC 1.14.13.244), encoded by Cau_ji_chr_0683. Included by getKEGGModelForOrganism (using HMMs)

Subsystem: Chlorocyclohexane and chlorobenzene degradation